A KEGG organism pathway
Organism: Vibrio sp. NTOU-M3 (Prokaryotes > Bacteria > other Gammaproteobacteria > Vibrio)
The steps and any description are KEGG's general ones. This genome's genes are matched to them by orthology.
Only part of this genome's gene assignments is listed here.

## Reaction sequence 1 (genes listed for only part of it)
1) D-Glucose 1-phosphate => UDP-glucose. UTP + D-Glucose 1-phosphate <=> Diphosphate + UDP-glucose (R00289, EC 2.7.7.9). Catalysed by UTP--glucose-1-phosphate uridylyltransferase: galU (AB2S62_01725).
2) UDP-glucose => Amylose. Reaction R00292.
3) From the substrate of step 1: D-Glucose 1-phosphate => ADP-glucose. ATP + D-Glucose 1-phosphate <=> Diphosphate + ADP-glucose (R00948, EC 2.7.7.27). Catalysed by glucose-1-phosphate adenylyltransferase: glgC (AB2S62_04790), glgC (AB2S62_14990).
4) ADP-glucose => Amylose. ADP-glucose + Amylose <=> ADP + Amylose (R02421, EC 2.4.1.21). Catalysed by starch synthase: glgA (AB2S62_04795).
5) Amylose <=> Starch (R02110, EC 2.4.1.18). Catalysed by 1,4-alpha-glucan branching enzyme: glgB (AB2S62_17775).

## Reaction sequence 2
1) Starch => D-Glucose 1-phosphate. Starch + Orthophosphate <=> Amylose + D-Glucose 1-phosphate (R02111, EC 2.4.1.1). Catalysed by glycogen phosphorylase: AB2S62_17785; 4-alpha-glucanotransferase: malQ (AB2S62_17780); pullulanase: pulA (AB2S62_07000).
2) D-Glucose 1-phosphate <=> D-Glucose 6-phosphate (R08639, EC 5.4.2.2). Catalysed by phosphoglucomutase: pgm (AB2S62_10780).

## Further reactions
  Starch => Maltodextrin. Starch + n H2O <=> (n+1) Maltodextrin (R11261, EC 3.2.1.68). Catalysed by isoamylase: glgX (AB2S62_18805).
  D-Glucose 6-phosphate <=> D-Fructose 6-phosphate (R00771, EC 5.3.1.9). Catalysed by glucose-6-phosphate isomerase: pgi (AB2S62_01600); glucose-6-phosphate isomerase, archaeal: AB2S62_15630.
  alpha,alpha'-Trehalose 6-phosphate => D-Glucose + D-Glucose 6-phosphate. H2O + alpha,alpha'-Trehalose 6-phosphate <=> D-Glucose + D-Glucose 6-phosphate (R00837, EC 3.2.1.93). Catalysed by trehalose-6-phosphate hydrolase: treC (AB2S62_03520).
  alpha,alpha-Trehalose => alpha,alpha'-Trehalose 6-phosphate. alpha,alpha-Trehalose + Protein N(pi)-phospho-L-histidine <=> alpha,alpha'-Trehalose 6-phosphate + Protein histidine (R02780, EC 2.7.1.201). Catalysed by sugar PTS system EIIA component: crr (AB2S62_03665); trehalose PTS system EIIBC or EIIBCA component: treB (AB2S62_03515).
  Cellobiose => D-Glucose. Cellobiose + H2O <=> 2 D-Glucose (R00306, EC 3.2.1.21). Catalysed by beta-glucosidase: AB2S62_06760.
  Cellobiose => 6-Phospho-beta-D-glucosyl-(1,4)-D-glucose. Protein N(pi)-phospho-L-histidine + Cellobiose <=> Protein histidine + 6-Phospho-beta-D-glucosyl-(1,4)-D-glucose (R11172, EC 2.7.1.205). Catalysed by cellobiose PTS system EIIA component: AB2S62_02195, AB2S62_16785; cellobiose PTS system EIIB component: AB2S62_02185, AB2S62_16795; cellobiose PTS system EIIC component: AB2S62_16790.
  6-Phospho-beta-D-glucosyl-(1,4)-D-glucose => D-Glucose 6-phosphate + D-Glucose. 6-Phospho-beta-D-glucosyl-(1,4)-D-glucose + H2O <=> D-Glucose + D-Glucose 6-phosphate (R00839, EC 3.2.1.86). Catalysed by 6-phospho-beta-glucosidase: AB2S62_02200, AB2S62_18240; 6-phospho-beta-glucosidase: ascB (AB2S62_17960).
  Cellodextrin => Cellobiose + D-Glucose. Cellodextrin + (n-2) H2O <=> (n-2) D-Glucose + Cellobiose (R02887, EC 3.2.1.21). Catalysed by beta-glucosidase: AB2S62_06760.
  Starch <=> Dextrin + Maltose (R02112, EC 3.2.1.1). Catalysed by alpha-amylase: AB2S62_08125, AB2S62_16495, AB2S62_21115.
  Maltose => Maltose 6'-phosphate. Protein N(pi)-phospho-L-histidine + Maltose <=> Protein histidine + Maltose 6'-phosphate (R04111, EC 2.7.1.208). Catalysed by sugar PTS system EIIA component: crr; maltose/glucose PTS system EIICB component: malX (AB2S62_17805).
  Maltose => D-Glucose + Amylose. Amylose + n D-Glucose <=> n Maltose (R05196, EC 2.4.1.25). Catalysed by 4-alpha-glucanotransferase: malQ.
  Maltodextrin => Maltose. Maltodextrin + H2O <=> Maltose (R11262, EC 3.2.1.1). Catalysed by alpha-amylase: AB2S62_08125, AB2S62_16495, AB2S62_21115.
  Sucrose => Sucrose 6-phosphate. Sucrose + Protein N(pi)-phospho-L-histidine <=> Sucrose 6-phosphate + Protein histidine (R00811, EC 2.7.1.211). Catalysed by sucrose PTS system EIIBCA or EIIBC component: AB2S62_18940.
  beta-D-Glucoside => D-Glucose. beta-D-Glucoside + H2O <=> D-Glucose + ROH (R03527, EC 3.2.1.21). Catalysed by beta-glucosidase: AB2S62_06760.

Name of this pathway: Starch and sucrose metabolism - Vibrio sp. NTOU-M3
KEGG pathway vio00500
Class: Metabolism > Carbohydrate metabolism

## Modules complete in this genome
  Glycogen degradation, glycogen => glucose-6P (M00855)
  Glycogen biosynthesis, glucose-1P => glycogen/starch (M00854)
